One subsystem of Mus musculus (SchroederLabWSU/ecMMU1868-TPS), a genome-scale metabolic model of Mus musculus: 151 reactions and 78 genes.

- Ethanol + NAD+ + 0.0905245 prot_E0CXV3 → Acetaldehyde + H+ + NADH in the cytoplasm. Alcohol dehydrogenase (ethanol) (EC 1.1.1.1, 1.1.1.71), encoded by Adh1. Rhea 25290, 25291; KEGG R00754; MetaNetX MNXR95725.
- Acetaldehyde + H2O + NAD+ + 1.4112 prot_B7ZN13 → Acetate + 2 H+ + NADH in the cytoplasm. Aldehyde dehydrogenase (acetaldehyde, NAD) (EC 1.2.1.3, 1.2.1.5), encoded by Aldh3a1. Rhea 25294, 25295; KEGG R00710; MetaNetX MNXR95749.
- Acetate + ATP + CoA + 1.95501 prot_Q8K3J7 → Acetyl Coenzyme A + AMP + Diphosphate in the cytoplasm. Acetyl-CoA synthetase (EC 6.2.1.1), encoded by Aacs. Rhea 23176, 23177; KEGG R00235; MetaNetX MNXR95413.
- Acetate + ATP + CoA + 0.00233082 prot_Q8C141 → Acetyl Coenzyme A + AMP + Diphosphate in the cytoplasm. Acetyl-CoA synthetase (EC 6.2.1.1), encoded by Acss2. Rhea 23176, 23177; KEGG R00235; MetaNetX MNXR95413.
- Acetaldehyde + H2O + NAD+ + 3.24983 prot_Q3UIA4 → Acetate + 2 H+ + NADH in the cytoplasm. Aldehyde dehydrogenase (acetaldehyde, NAD) (EC 1.2.1.3, 1.2.1.5), encoded by Aldh1a3. Rhea 25294, 25295; KEGG R00710; MetaNetX MNXR95749.
- Acetaldehyde + H2O + NAD+ + 0.81152 prot_Q9CZS1 → Acetate + 2 H+ + NADH in the cytoplasm. Aldehyde dehydrogenase (acetaldehyde, NAD) (EC 1.2.1.3, 1.2.1.5), encoded by Aldh1b1. Rhea 25294, 25295; KEGG R00710; MetaNetX MNXR95749.
- Acetaldehyde + H2O + NAD+ + 0.190045 prot_E9Q1G1 → Acetate + 2 H+ + NADH in the cytoplasm. Aldehyde dehydrogenase (acetaldehyde, NAD) (EC 1.2.1.3, 1.2.1.5), encoded by Aldh7a1. Rhea 25294, 25295; KEGG R00710; MetaNetX MNXR95749.
- Acetaldehyde + H2O + NAD+ + 3.27697 prot_Q62148 → Acetate + 2 H+ + NADH in the cytoplasm. Aldehyde dehydrogenase (acetaldehyde, NAD) (EC 1.2.1.3, 1.2.1.5), encoded by Aldh1a2. Rhea 25294, 25295; KEGG R00710; MetaNetX MNXR95749.
- Acetaldehyde + H2O + NAD+ + 5.12172 prot_B1ATI0 → Acetate + 2 H+ + NADH in the cytoplasm. Aldehyde dehydrogenase (acetaldehyde, NAD) (EC 1.2.1.3, 1.2.1.5), encoded by Aldh3a2. Rhea 25294, 25295; KEGG R00710; MetaNetX MNXR95749.
- Acetaldehyde + H2O + NAD+ + 0.630674 prot_A0A087WS45 → Acetate + 2 H+ + NADH in the cytoplasm. Aldehyde dehydrogenase (acetaldehyde, NAD) (EC 1.2.1.3, 1.2.1.5), encoded by Aldh3b3. Rhea 25294, 25295; KEGG R00710; MetaNetX MNXR95749.
- Acetaldehyde + H2O + NAD+ + 0.747081 prot_E9Q3E1 → Acetate + 2 H+ + NADH in the cytoplasm. Aldehyde dehydrogenase (acetaldehyde, NAD) (EC 1.2.1.3, 1.2.1.5), encoded by Aldh3b2. Rhea 25294, 25295; KEGG R00710; MetaNetX MNXR95749.
- Acetaldehyde + H2O + NAD+ + 1.78915 prot_Q3TX25 → Acetate + 2 H+ + NADH in the cytoplasm. Aldehyde dehydrogenase (acetaldehyde, NAD) (EC 1.2.1.3, 1.2.1.5), encoded by Aldh3b1. Rhea 25294, 25295; KEGG R00710; MetaNetX MNXR95749.
- Acetaldehyde + H2O + NAD+ + 0.76802 prot_P24549 → Acetate + 2 H+ + NADH in the cytoplasm. Aldehyde dehydrogenase (acetaldehyde, NAD) (EC 1.2.1.3, 1.2.1.5), encoded by Aldh1a1. Rhea 25294, 25295; KEGG R00710; MetaNetX MNXR95749.
- Acetaldehyde + H2O + NAD+ + 0.754836 prot_A7VL18 → Acetate + 2 H+ + NADH in the cytoplasm. Aldehyde dehydrogenase (acetaldehyde, NAD) (EC 1.2.1.3, 1.2.1.5), encoded by Aldh9a1. Rhea 25294, 25295; KEGG R00710; MetaNetX MNXR95749.
- Acetaldehyde + H2O + NADP+ + 0.754836 prot_A7VL18 → Acetate + 2 H+ + NADPH in the cytoplasm. Aldehyde dehydrogenase (acetaldehyde, NADP) (EC 1.2.1.-, 1.2.1.4, 1.2.1.5), encoded by Aldh9a1. Rhea 25298, 25299; KEGG R00711; MetaNetX MNXR95750.
- Acetaldehyde + H2O + NADP+ + 1.78915 prot_Q3TX25 → Acetate + 2 H+ + NADPH in the cytoplasm. Aldehyde dehydrogenase (acetaldehyde, NADP) (EC 1.2.1.-, 1.2.1.4, 1.2.1.5), encoded by Aldh3b1. Rhea 25298, 25299; KEGG R00711; MetaNetX MNXR95750.
- Acetaldehyde + H2O + NADP+ + 1.5937 prot_B7ZN13 → Acetate + 2 H+ + NADPH in the cytoplasm. Aldehyde dehydrogenase (acetaldehyde, NADP) (EC 1.2.1.-, 1.2.1.4, 1.2.1.5), encoded by Aldh3a1. Rhea 25298, 25299; KEGG R00711; MetaNetX MNXR95750.
- Acetaldehyde + H2O + NADP+ + 3.27697 prot_Q62148 → Acetate + 2 H+ + NADPH in the cytoplasm. Aldehyde dehydrogenase (acetaldehyde, NADP) (EC 1.2.1.-, 1.2.1.4, 1.2.1.5), encoded by Aldh1a2. Rhea 25298, 25299; KEGG R00711; MetaNetX MNXR95750.
- Acetaldehyde + H2O + NADP+ + 0.573932 prot_A0A087WS45 → Acetate + 2 H+ + NADPH in the cytoplasm. Aldehyde dehydrogenase (acetaldehyde, NADP) (EC 1.2.1.-, 1.2.1.4, 1.2.1.5), encoded by Aldh3b3. Rhea 25298, 25299; KEGG R00711; MetaNetX MNXR95750.
- Acetaldehyde + H2O + NADP+ + 0.747081 prot_E9Q3E1 → Acetate + 2 H+ + NADPH in the cytoplasm. Aldehyde dehydrogenase (acetaldehyde, NADP) (EC 1.2.1.-, 1.2.1.4, 1.2.1.5), encoded by Aldh3b2. Rhea 25298, 25299; KEGG R00711; MetaNetX MNXR95750.
- Acetaldehyde + H2O + NADP+ + 5.32754 prot_B1ATI0 → Acetate + 2 H+ + NADPH in the cytoplasm. Aldehyde dehydrogenase (acetaldehyde, NADP) (EC 1.2.1.-, 1.2.1.4, 1.2.1.5), encoded by Aldh3a2. Rhea 25298, 25299; KEGG R00711; MetaNetX MNXR95750.
- Acetaldehyde + H2O + NADP+ + 0.81152 prot_Q9CZS1 → Acetate + 2 H+ + NADPH in the cytoplasm. Aldehyde dehydrogenase (acetaldehyde, NADP) (EC 1.2.1.-, 1.2.1.4, 1.2.1.5), encoded by Aldh1b1. Rhea 25298, 25299; KEGG R00711; MetaNetX MNXR95750.
- Ethanol + NAD+ + 29.922 prot_A0A087WS19 → Acetaldehyde + H+ + NADH in the cytoplasm. Alcohol dehydrogenase (ethanol) (EC 1.1.1.1, 1.1.1.71), encoded by Adhfe1. Rhea 25290, 25291; KEGG R00754; MetaNetX MNXR95725.
- Ethanol + NAD+ + 0.106876 prot_Q496S1 → Acetaldehyde + H+ + NADH in the cytoplasm. Alcohol dehydrogenase (ethanol) (EC 1.1.1.1, 1.1.1.71), encoded by Adh4. Rhea 25290, 25291; KEGG R00754; MetaNetX MNXR95725.
- Ethanol + NAD+ + 1.28027 prot_A0A1D5RMB0 → Acetaldehyde + H+ + NADH in the cytoplasm. Alcohol dehydrogenase (ethanol) (EC 1.1.1.1, 1.1.1.71), encoded by Adh6b. Rhea 25290, 25291; KEGG R00754; MetaNetX MNXR95725.
- Ethanol + NAD+ + 30.2633 prot_A0A494BB38 → Acetaldehyde + H+ + NADH in the cytoplasm. Alcohol dehydrogenase (ethanol) (EC 1.1.1.1, 1.1.1.71), encoded by Ptgr3. Rhea 25290, 25291; KEGG R00754; MetaNetX MNXR95725.
- Ethanol + NAD+ + 3.54257 prot_A0A0G2JDX2 → Acetaldehyde + H+ + NADH in the cytoplasm. Alcohol dehydrogenase (ethanol) (EC 1.1.1.1, 1.1.1.71), encoded by Adh5. Rhea 25290, 25291; KEGG R00754; MetaNetX MNXR95725.
- Ethanol + NAD+ + 0.0515736 prot_Q3UMM7 → Acetaldehyde + H+ + NADH in the cytoplasm. Alcohol dehydrogenase (ethanol) (EC 1.1.1.1, 1.1.1.71), encoded by Adh7. Rhea 25290, 25291; KEGG R00754; MetaNetX MNXR95725.
- Ethanol + NADP+ + 0.121081 prot_Q3UJW9 → Acetaldehyde + H+ + NADPH in the cytoplasm. Alcohol dehydrogenase (ethanol, NADP) (EC 1.1.1.1, 1.1.1.184, 1.1.1.2, 1.1.1.21, 1.1.1.71), encoded by Akr1a1. KEGG R00746; MetaNetX MNXR95726.
- Acetaldehyde [mitochondrion] + H2O [mitochondrion] + NAD+ [mitochondrion] + 0.81152 prot_Q9CZS1 [cytoplasm] → Acetate [mitochondrion] + 2 H+ [mitochondrion] + NADH [mitochondrion]. Aldehyde dehydrogenase  acetylaldehyde  NAD   mitochondrial (EC 1.2.1.3, 1.2.1.5), encoded by Aldh1b1. Rhea 25294, 25295; KEGG R00710; MetaNetX MNXR95749.
- Acetate [mitochondrion] + ATP [mitochondrion] + CoA [mitochondrion] + 0.00220606 prot_Q3TZ45 [cytoplasm] → Acetyl Coenzyme A [mitochondrion] + AMP [mitochondrion] + Diphosphate [mitochondrion]. Acetyl CoA synthetase (EC 6.2.1.1), encoded by Acss1. Rhea 23176, 23177; KEGG R00235; MetaNetX MNXR95413.
- Acetaldehyde [mitochondrion] + H2O [mitochondrion] + NAD+ [mitochondrion] + 0.223668 prot_A0A0G2JF60 [cytoplasm] → Acetate [mitochondrion] + 2 H+ [mitochondrion] + NADH [mitochondrion]. Aldehyde dehydrogenase  acetylaldehyde  NAD   mitochondrial (EC 1.2.1.3, 1.2.1.5), encoded by Aldh2. Rhea 25294, 25295; KEGG R00710; MetaNetX MNXR95749.
- Ethanol [peroxisome] + Hydrogen Peroxide [peroxisome] + 0.00030617 prot_P24270 [cytoplasm] → Acetaldehyde [peroxisome] + 2 H2O [peroxisome]. Catalase A, peroxisomal (ethanol) (EC 1.11.1.6), encoded by Cat. MetaNetX MNXR96457.
- Ethanol + H+ + NADPH + Oxygen + 0.113145 prot_A0A1B0GSV7 → Acetaldehyde + 2 H2O + NADP+ in the cytoplasm. Ethanol monooxygenase, encoded by Cyp2e1. MetaNetX MNXR97979.
- FAD [mitochondrion] + Glycerol 3-Phosphate [cytoplasm] + 0.690941 prot_A2AQR0 [cytoplasm] → Dihydroxyacetone Phosphate [cytoplasm] + FADH2 [mitochondrion]. Glycerol-3-phosphate dehydrogenase (FAD), mitochondrial (EC 1.1.99.5), encoded by Gpd2. MetaNetX MNXR99878.
- Dihydroxyacetone Phosphate + Glyceraldehyde 3-Phosphate + 6266.67 prot_A6ZI44 → D-Fructose 1,6-Bisphosphate in the cytoplasm. Fructose-bisphosphate aldolase (reversible) (EC 4.1.2.13), encoded by Aldoa. Rhea 14729, 14730; KEGG R01068; MetaNetX MNXR99459.
- D-Fructose 1,6-Bisphosphate + 0.209939 prot_A6ZI44 → Dihydroxyacetone Phosphate + Glyceraldehyde 3-Phosphate in the cytoplasm. Fructose-bisphosphate aldolase (EC 4.1.2.13), encoded by Aldoa. Rhea 14729, 14730; KEGG R01068; MetaNetX MNXR99459.
- Dihydroxyacetone Phosphate + Glyceraldehyde 3-Phosphate + 5471.53 prot_P05063 → D-Fructose 1,6-Bisphosphate in the cytoplasm. Fructose-bisphosphate aldolase (reversible) (EC 4.1.2.13), encoded by Aldoc. Rhea 14729, 14730; KEGG R01068; MetaNetX MNXR99459.
- D-Fructose 1,6-Bisphosphate + 0.183301 prot_P05063 → Dihydroxyacetone Phosphate + Glyceraldehyde 3-Phosphate in the cytoplasm. Fructose-bisphosphate aldolase (EC 4.1.2.13), encoded by Aldoc. Rhea 14729, 14730; KEGG R01068; MetaNetX MNXR99459.
- Dihydroxyacetone Phosphate + Glyceraldehyde 3-Phosphate + 5489.03 prot_Q3TJ66 → D-Fructose 1,6-Bisphosphate in the cytoplasm. Fructose-bisphosphate aldolase (reversible) (EC 4.1.2.13), encoded by Aldob. Rhea 14729, 14730; KEGG R01068; MetaNetX MNXR99459.
- D-Fructose 1,6-Bisphosphate + 0.183887 prot_Q3TJ66 → Dihydroxyacetone Phosphate + Glyceraldehyde 3-Phosphate in the cytoplasm. Fructose-bisphosphate aldolase (EC 4.1.2.13), encoded by Aldob. Rhea 14729, 14730; KEGG R01068; MetaNetX MNXR99459.
- Dihydroxyacetone Phosphate + 0.011626 prot_H7BXC3 → Glyceraldehyde 3-Phosphate in the cytoplasm. Triose-phosphate isomerase (EC 5.3.1.1), encoded by Tpi1. Rhea 18585, 18586; KEGG R01015; MetaNetX MNXR104918.
- Glyceraldehyde 3-Phosphate + NAD+ + Orthophosphate + 0.0458844 prot_A0A0A0MQF6 → 3-Phospho-D-Glyceroyl Phosphate + H+ + NADH in the cytoplasm. Glyceraldehyde-3-phosphate dehydrogenase (EC 1.2.1.12, 1.2.1.59), encoded by Gapdh. Rhea 10300, 10301; KEGG R01061; MetaNetX MNXR100040.
- 3-Phospho-D-Glyceroyl Phosphate + H2O + 8.25522 prot_Q14BN8 → 3-Phospho-D-Glycerate + H+ + Orthophosphate in the cytoplasm. Acylphosphatase (EC 3.6.1.7), encoded by Rwdd2a. KEGG R01515; MetaNetX MNXR95410.
- 3-Phospho-D-Glycerate + ATP + 0.00282913 prot_B0LAA9 → 3-Phospho-D-Glyceroyl Phosphate + ADP in the cytoplasm. Phosphoglycerate kinase (EC 2.7.2.3), encoded by Pgk1. Rhea 14801, 14802; KEGG R01512; MetaNetX MNXR102538.
- 3-Phospho-D-Glyceroyl Phosphate + H2O + 0.0282004 prot_P56375 → 3-Phospho-D-Glycerate + H+ + Orthophosphate in the cytoplasm. Acylphosphatase (EC 3.6.1.7), encoded by Acyp2. KEGG R01515; MetaNetX MNXR95410.
- 3-Phospho-D-Glycerate + ATP + 5.51478 prot_A0A0A6YX61 → 3-Phospho-D-Glyceroyl Phosphate + ADP in the cytoplasm. Phosphoglycerate kinase (EC 2.7.2.3), encoded by Mia3. Rhea 14801, 14802; KEGG R01512; MetaNetX MNXR102538.
- 3-Phospho-D-Glyceroyl Phosphate + H2O + 0.0411776 prot_E9QJT5 → 3-Phospho-D-Glycerate + H+ + Orthophosphate in the cytoplasm. Acylphosphatase (EC 3.6.1.7), encoded by Acyp1. KEGG R01515; MetaNetX MNXR95410.
- 3-Phospho-D-Glycerate + ATP + 0.014957 prot_P09041 → 3-Phospho-D-Glyceroyl Phosphate + ADP in the cytoplasm. Phosphoglycerate kinase (EC 2.7.2.3), encoded by Pgk2. Rhea 14801, 14802; KEGG R01512; MetaNetX MNXR102538.
- 3-Phospho-D-Glyceroyl Phosphate + 0.00260226 prot_P15327 → 2,3-Bisphosphonato-D-Glycerate + H+ in the cytoplasm. Diphosphoglyceromutase (EC 5.4.2.4), encoded by Bpgm. Rhea 17765, 17766; KEGG R01662; MetaNetX MNXR107112.
- 2,3-Bisphosphonato-D-Glycerate + H+ + 0.00260226 prot_P15327 → 3-Phospho-D-Glyceroyl Phosphate in the cytoplasm. Diphosphoglyceromutase (reversible) (EC 5.4.2.4), encoded by Bpgm. Rhea 17765, 17766; KEGG R01662; MetaNetX MNXR107112.
- 3-Phospho-D-Glyceroyl Phosphate + 0.715036 prot_Q6NWV5 → 2,3-Bisphosphonato-D-Glycerate + H+ in the cytoplasm. Diphosphoglyceromutase (EC 5.4.2.4), encoded by Pgam1. Rhea 17765, 17766; KEGG R01662; MetaNetX MNXR107112.
- 2,3-Bisphosphonato-D-Glycerate + H+ + 0.382393 prot_Q6NWV5 → 3-Phospho-D-Glyceroyl Phosphate in the cytoplasm. Diphosphoglyceromutase (reversible) (EC 5.4.2.4), encoded by Pgam1. Rhea 17765, 17766; KEGG R01662; MetaNetX MNXR107112.
- 3-Phospho-D-Glyceroyl Phosphate + 0.00250234 prot_Q5NCI4 → 2,3-Bisphosphonato-D-Glycerate + H+ in the cytoplasm. Diphosphoglyceromutase (EC 5.4.2.4), encoded by Pgam2. Rhea 17765, 17766; KEGG R01662; MetaNetX MNXR107112.
- 2,3-Bisphosphonato-D-Glycerate + H+ + 0.00250234 prot_Q5NCI4 → 3-Phospho-D-Glyceroyl Phosphate in the cytoplasm. Diphosphoglyceromutase (reversible) (EC 5.4.2.4), encoded by Pgam2. Rhea 17765, 17766; KEGG R01662; MetaNetX MNXR107112.
- 3-Phospho-D-Glyceroyl Phosphate + H+ + NADH + 0.145962 prot_A0A0A0MQF6 → Glyceraldehyde 3-Phosphate + NAD+ + Orthophosphate in the cytoplasm. Glyceraldehyde-3-phosphate dehydrogenase (reversible) (EC 1.2.1.12, 1.2.1.59), encoded by Gapdh. Rhea 10300, 10301; KEGG R01061; MetaNetX MNXR100040.
- Glyceraldehyde 3-Phosphate + NAD+ + Orthophosphate → 3-Phospho-D-Glyceroyl Phosphate + H+ + NADH in the cytoplasm. Glyceraldehyde-3-phosphate dehydrogenase (EC 1.2.1.12, 1.2.1.59), encoded by Gapdh-ps15. Rhea 10300, 10301; KEGG R01061; MetaNetX MNXR100040.
- 3-Phospho-D-Glyceroyl Phosphate + H+ + NADH → Glyceraldehyde 3-Phosphate + NAD+ + Orthophosphate in the cytoplasm. Glyceraldehyde-3-phosphate dehydrogenase (reversible) (EC 1.2.1.12, 1.2.1.59), encoded by Gapdh-ps15. Rhea 10300, 10301; KEGG R01061; MetaNetX MNXR100040.
- Glyceraldehyde 3-Phosphate + NAD+ + Orthophosphate + 0.0563189 prot_A0A0R4J0X7 → 3-Phospho-D-Glyceroyl Phosphate + H+ + NADH in the cytoplasm. Glyceraldehyde-3-phosphate dehydrogenase (EC 1.2.1.12, 1.2.1.59), encoded by Gapdhs. Rhea 10300, 10301; KEGG R01061; MetaNetX MNXR100040.
- 3-Phospho-D-Glyceroyl Phosphate + H+ + NADH + 0.179155 prot_A0A0R4J0X7 → Glyceraldehyde 3-Phosphate + NAD+ + Orthophosphate in the cytoplasm. Glyceraldehyde-3-phosphate dehydrogenase (reversible) (EC 1.2.1.12, 1.2.1.59), encoded by Gapdhs. Rhea 10300, 10301; KEGG R01061; MetaNetX MNXR100040.
- Glyceraldehyde 3-Phosphate + 0.000576605 prot_H7BXC3 → Dihydroxyacetone Phosphate in the cytoplasm. Triose-phosphate isomerase (reversible) (EC 5.3.1.1), encoded by Tpi1. Rhea 18585, 18586; KEGG R01015; MetaNetX MNXR104918.
- 3-Phospho-D-Glyceroyl Phosphate + ADP + 0.00089505 prot_B0LAA9 → 3-Phospho-D-Glycerate + ATP in the cytoplasm. Phosphoglycerate kinase (reversible) (EC 2.7.2.3), encoded by Pgk1. Rhea 14801, 14802; KEGG R01512; MetaNetX MNXR102538.
- 3-Phospho-D-Glycerate + 0.00260226 prot_P15327 → 2-Phospho-D-Glycerate in the cytoplasm. Phosphoglycerate mutase (reversible) (EC 5.4.2.1, 5.4.2.11, 5.4.2.12), encoded by Bpgm. Rhea 15901, 15902; KEGG R01518; MetaNetX MNXR102547.
- 2-Phospho-D-Glycerate → H2O + Phosphoenolpyruvate in the cytoplasm. Enolase (EC 4.2.1.11), encoded by Eno1b. Rhea 10164, 10165; KEGG R00658; MetaNetX MNXR97932.
- Deoxyguanosine-5'-Diphosphate + H+ + Phosphoenolpyruvate + 0.0145105 prot_A7MCU9 → Deoxyguanosine-5'-Triphosphate + Pyruvate in the cytoplasm. DGTP:pyruvate 2-O-phosphotransferase, cytosol (EC 2.7.1.40), encoded by Pklr. Rhea 30791, 30792; KEGG R01858; MetaNetX MNXR95613.
- H+ + NADH + 0.0212487 prot_A0A0N4SVV8 + 0.0221931 prot_A0A1B0GQX5 + Pyruvate → (S)-Lactate + NAD+ in the cytoplasm. L-lactate dehydrogenase (reversible) (EC 1.1.1.27), encoded by Ldhb and Ldha. Rhea 23444, 23445; KEGG R00703; MetaNetX MNXR101040.
- (S)-Lactate + NAD+ + 0.0903889 prot_A0A0N4SVV8 + 0.094406 prot_A0A1B0GQX5 → H+ + NADH + Pyruvate in the cytoplasm. L-lactate dehydrogenase (EC 1.1.1.27), encoded by Ldhb and Ldha. Rhea 23444, 23445; KEGG R00703; MetaNetX MNXR101040.
- H+ + NADH + 0.0422433 prot_Q8BVP2 + Pyruvate → (S)-Lactate + NAD+ in the cytoplasm. L-lactate dehydrogenase (reversible) (EC 1.1.1.27), encoded by Ldhal6b. Rhea 23444, 23445; KEGG R00703; MetaNetX MNXR101040.
- (S)-Lactate + NAD+ + 0.179697 prot_Q8BVP2 → H+ + NADH + Pyruvate in the cytoplasm. L-lactate dehydrogenase (EC 1.1.1.27), encoded by Ldhal6b. Rhea 23444, 23445; KEGG R00703; MetaNetX MNXR101040.
- H+ + NADH + 0.0221931 prot_A0A1B0GQX5 + Pyruvate → (S)-Lactate + NAD+ in the cytoplasm. L-lactate dehydrogenase (reversible) (EC 1.1.1.27), encoded by Ldha. Rhea 23444, 23445; KEGG R00703; MetaNetX MNXR101040.
- (S)-Lactate + NAD+ + 0.094406 prot_A0A1B0GQX5 → H+ + NADH + Pyruvate in the cytoplasm. L-lactate dehydrogenase (EC 1.1.1.27), encoded by Ldha. Rhea 23444, 23445; KEGG R00703; MetaNetX MNXR101040.
- H+ + NADH + 0.0212487 prot_A0A0N4SVV8 + Pyruvate → (S)-Lactate + NAD+ in the cytoplasm. L-lactate dehydrogenase (reversible) (EC 1.1.1.27), encoded by Ldhb. Rhea 23444, 23445; KEGG R00703; MetaNetX MNXR101040.
- (S)-Lactate + NAD+ + 0.0903889 prot_A0A0N4SVV8 → H+ + NADH + Pyruvate in the cytoplasm. L-lactate dehydrogenase (EC 1.1.1.27), encoded by Ldhb. Rhea 23444, 23445; KEGG R00703; MetaNetX MNXR101040.
- H+ + NADH + 0.0252944 prot_D3YVR7 + Pyruvate → (S)-Lactate + NAD+ in the cytoplasm. L-lactate dehydrogenase (reversible) (EC 1.1.1.27), encoded by Ldhc. Rhea 23444, 23445; KEGG R00703; MetaNetX MNXR101040.
- (S)-Lactate + NAD+ + 0.107598 prot_D3YVR7 → H+ + NADH + Pyruvate in the cytoplasm. L-lactate dehydrogenase (EC 1.1.1.27), encoded by Ldhc. Rhea 23444, 23445; KEGG R00703; MetaNetX MNXR101040.
- H+ + NADH + 0.155637 prot_A0A140LHE8 + Pyruvate → (S)-Lactate + NAD+ in the cytoplasm. L-lactate dehydrogenase (reversible) (EC 1.1.1.27), encoded by Uevld. Rhea 23444, 23445; KEGG R00703; MetaNetX MNXR101040.
- (S)-Lactate + NAD+ + 1.2013 prot_A0A140LHE8 → H+ + NADH + Pyruvate in the cytoplasm. L-lactate dehydrogenase (EC 1.1.1.27), encoded by Uevld. Rhea 23444, 23445; KEGG R00703; MetaNetX MNXR101040.
- H2O + Phosphoenolpyruvate → 2-Phospho-D-Glycerate in the cytoplasm. Enolase (reversible) (EC 4.2.1.11), encoded by Eno1b. Rhea 10164, 10165; KEGG R00658; MetaNetX MNXR97932.
- 2-Phospho-D-Glycerate + 0.160317 prot_P17182 → H2O + Phosphoenolpyruvate in the cytoplasm. Enolase (EC 4.2.1.11), encoded by Eno1. Rhea 10164, 10165; KEGG R00658; MetaNetX MNXR97932.
- H2O + Phosphoenolpyruvate + 0.384348 prot_P17182 → 2-Phospho-D-Glycerate in the cytoplasm. Enolase (reversible) (EC 4.2.1.11), encoded by Eno1. Rhea 10164, 10165; KEGG R00658; MetaNetX MNXR97932.
- 2-Phospho-D-Glycerate + 0.0700702 prot_J3QPZ9 → H2O + Phosphoenolpyruvate in the cytoplasm. Enolase (EC 4.2.1.11), encoded by Eno3. Rhea 10164, 10165; KEGG R00658; MetaNetX MNXR97932.
- H2O + Phosphoenolpyruvate + 0.167987 prot_J3QPZ9 → 2-Phospho-D-Glycerate in the cytoplasm. Enolase (reversible) (EC 4.2.1.11), encoded by Eno3. Rhea 10164, 10165; KEGG R00658; MetaNetX MNXR97932.
- 2-Phospho-D-Glycerate + 0.0345681 prot_A0A0N4SUI6 → H2O + Phosphoenolpyruvate in the cytoplasm. Enolase (EC 4.2.1.11), encoded by Eno2. Rhea 10164, 10165; KEGG R00658; MetaNetX MNXR97932.
- H2O + Phosphoenolpyruvate + 0.361304 prot_A0A0N4SUI6 → 2-Phospho-D-Glycerate in the cytoplasm. Enolase (reversible) (EC 4.2.1.11), encoded by Eno2. Rhea 10164, 10165; KEGG R00658; MetaNetX MNXR97932.
- 2-Phospho-D-Glycerate + 0.00260226 prot_P15327 → 3-Phospho-D-Glycerate in the cytoplasm. Phosphoglycerate mutase (EC 5.4.2.1, 5.4.2.11, 5.4.2.12), encoded by Bpgm. Rhea 15901, 15902; KEGG R01518; MetaNetX MNXR102547.
- 3-Phospho-D-Glycerate + 0.161185 prot_Q6NWV5 → 2-Phospho-D-Glycerate in the cytoplasm. Phosphoglycerate mutase (reversible) (EC 5.4.2.1, 5.4.2.11, 5.4.2.12), encoded by Pgam1. Rhea 15901, 15902; KEGG R01518; MetaNetX MNXR102547.
- 2-Phospho-D-Glycerate + 0.183147 prot_Q6NWV5 → 3-Phospho-D-Glycerate in the cytoplasm. Phosphoglycerate mutase (EC 5.4.2.1, 5.4.2.11, 5.4.2.12), encoded by Pgam1. Rhea 15901, 15902; KEGG R01518; MetaNetX MNXR102547.
- 3-Phospho-D-Glycerate + 0.00250234 prot_Q5NCI4 → 2-Phospho-D-Glycerate in the cytoplasm. Phosphoglycerate mutase (reversible) (EC 5.4.2.1, 5.4.2.11, 5.4.2.12), encoded by Pgam2. Rhea 15901, 15902; KEGG R01518; MetaNetX MNXR102547.
- 2-Phospho-D-Glycerate + 0.00250234 prot_Q5NCI4 → 3-Phospho-D-Glycerate in the cytoplasm. Phosphoglycerate mutase (EC 5.4.2.1, 5.4.2.11, 5.4.2.12), encoded by Pgam2. Rhea 15901, 15902; KEGG R01518; MetaNetX MNXR102547.
- H+ + Phosphoenolpyruvate + 0.0145105 prot_A7MCU9 + Uridine Diphosphate → Pyruvate + Uridine-5'-TrIphosphate in the cytoplasm. Pyruvate kinase(2) (EC 2.7.1.40), encoded by Pklr. KEGG R00659; MetaNetX MNXR103372.
- GDP + H+ + Phosphoenolpyruvate + 0.0145105 prot_A7MCU9 → GTP + Pyruvate in the cytoplasm. Pyruvate kinase(3) (EC 2.7.1.40), encoded by Pklr. Rhea 30295, 30296; KEGG R00430; MetaNetX MNXR100460.
- GTP + Oxaloacetate + 0.356883 prot_Q8BSX3 → CO2 + GDP + Phosphoenolpyruvate in the cytoplasm. Phosphoenolpyruvate carboxykinase (GTP) (EC 4.1.1.32), encoded by Pck1. Rhea 10388, 10389; KEGG R00431; MetaNetX MNXR102487.
- Cytidine-5'-DIphosphate + H+ + Phosphoenolpyruvate + 0.0145105 prot_A7MCU9 → Cytidine-5'-Triphosphate + Pyruvate in the cytoplasm. Pyruvate kinase(4) (EC 2.7.1.40), encoded by Pklr. KEGG R00572; MetaNetX MNXR103373.
- ADP + H+ + Phosphoenolpyruvate + 0.013594 prot_P52480 → ATP + Pyruvate in the cytoplasm. Pyruvate kinase (EC 2.7.1.40), encoded by Pkm. Rhea 18157, 18158; KEGG R00200; MetaNetX MNXR103371.
- ADP + H+ + Phosphoenolpyruvate + 0.0145105 prot_A7MCU9 → ATP + Pyruvate in the cytoplasm. Pyruvate kinase (EC 2.7.1.40), encoded by Pklr. Rhea 18157, 18158; KEGG R00200; MetaNetX MNXR103371.
- Deoxyadenosine Diphosphate + H+ + Phosphoenolpyruvate + 0.0145105 prot_A7MCU9 → Deoxyadenosine Triphosphate + Pyruvate in the cytoplasm. DATP:pyruvate O2-phosphotransferase Purine metabolism EC:2.7.1.40, encoded by Pklr. Rhea 30727, 30728; KEGG R01138; MetaNetX MNXR97145.
- Deoxyadenosine Triphosphate + D-Glucose + 0.0066568 prot_Q6LE83 → Deoxyadenosine Diphosphate + D-Glucose 6-Phosphate + H+ in the cytoplasm. Glycolysis / Glyconeogenesis EC:2.7.1.1 (EC 2.7.1.2), encoded by Gck. KEGG R01139; MetaNetX MNXR105325.
- D-Glucose 6-Phosphate + 0.00594444 prot_A0A0U1RQ18 → Beta-D-Glucose-6-Phosphate in the cytoplasm. Alpha-D-Glucose 6-Phosphate Ketol-Isomerase (reversible), encoded by Gpi1.
- Beta-D-Glucose-6-Phosphate + 0.00571581 prot_A0A0U1RQ18 → D-Glucose 6-Phosphate in the cytoplasm. Alpha-D-Glucose 6-Phosphate Ketol-Isomerase, encoded by Gpi1.
- D-Glucose 6-Phosphate + 0.00594444 prot_A0A0U1RQ18 → D-Fructose 6-Phosphate in the cytoplasm. Glucose-6-phosphate isomerase (EC 5.3.1.9), encoded by Gpi1. MetaNetX MNXR102535.
- D-Fructose 6-Phosphate + 0.0091453 prot_A0A0U1RQ18 → Beta-D-Glucose-6-Phosphate in the cytoplasm. Beta-D-Glucose 6-Phosphate Ketol-Isomerase (reversible), encoded by Gpi1.
- Beta-D-Glucose-6-Phosphate + 0.00571581 prot_A0A0U1RQ18 → D-Fructose 6-Phosphate in the cytoplasm. Beta-D-Glucose 6-Phosphate Ketol-Isomerase, encoded by Gpi1.
- ATP + D-Fructose 6-Phosphate + 0.396051 prot_Q8C605 → ADP + D-Fructose 1,6-Bisphosphate + H+ in the cytoplasm. Phosphofructokinase (EC 2.7.1.11), encoded by Pfkp. Rhea 16109, 16110; MetaNetX MNXR102507.
- D-Fructose 1,6-Bisphosphate + H2O + 3.97603 prot_P35846 → D-Fructose 6-Phosphate + Orthophosphate in the cytoplasm. Fructose-bisphosphatase (EC 3.1.3.11), encoded by Fbp1. Rhea 11064, 11065; MetaNetX MNXR99465.
- ATP + D-Fructose 6-Phosphate + 1.58074 prot_P12382 → ADP + D-Fructose 1,6-Bisphosphate + H+ in the cytoplasm. Phosphofructokinase (EC 2.7.1.11), encoded by Pfkl. Rhea 16109, 16110; MetaNetX MNXR102507.
- D-Fructose 1,6-Bisphosphate + H2O + 1.73892 prot_Q05685 → D-Fructose 6-Phosphate + Orthophosphate in the cytoplasm. Fructose-bisphosphatase (EC 3.1.3.11), encoded by Fbp2. Rhea 11064, 11065; MetaNetX MNXR99465.
- ATP + D-Fructose 6-Phosphate + 0.395185 prot_P12382 + 0.396051 prot_Q8C605 → ADP + D-Fructose 1,6-Bisphosphate + H+ in the cytoplasm. Phosphofructokinase (EC 2.7.1.11), encoded by Pfkp and Pfkl. Rhea 16109, 16110; MetaNetX MNXR102507.
- ATP + D-Fructose 6-Phosphate + 0.394764 prot_P47857 + 0.396051 prot_Q8C605 → ADP + D-Fructose 1,6-Bisphosphate + H+ in the cytoplasm. Phosphofructokinase (EC 2.7.1.11), encoded by Pfkp and Pfkm. Rhea 16109, 16110; MetaNetX MNXR102507.
- ATP + D-Fructose 6-Phosphate + 1.57906 prot_P47857 → ADP + D-Fructose 1,6-Bisphosphate + H+ in the cytoplasm. Phosphofructokinase (EC 2.7.1.11), encoded by Pfkm. Rhea 16109, 16110; MetaNetX MNXR102507.
- ATP + D-Fructose 6-Phosphate + 1.18556 prot_P12382 + 0.394764 prot_P47857 → ADP + D-Fructose 1,6-Bisphosphate + H+ in the cytoplasm. Phosphofructokinase (EC 2.7.1.11), encoded by Pfkl and Pfkm. Rhea 16109, 16110; MetaNetX MNXR102507.
- ATP + D-Fructose 6-Phosphate + 1.18556 prot_P12382 + 0.394764 prot_P47857 → ADP + D-Fructose 1,6-Bisphosphate + H+ in the cytoplasm. Phosphofructokinase (EC 2.7.1.11), encoded by Pfkm and Pfkl. Rhea 16109, 16110; MetaNetX MNXR102507.
- D-Fructose 6-Phosphate + 0.0091453 prot_A0A0U1RQ18 → D-Glucose 6-Phosphate in the cytoplasm. Glucose-6-phosphate isomerase (reversible) (EC 5.3.1.9), encoded by Gpi1. MetaNetX MNXR102535.
- D-Glucose 6-Phosphate + 3.03856 prot_A2CEK3 → D-Glucose 1-Phosphate in the cytoplasm. Phosphoglucomutase (reversible) (EC 5.4.2.2, 5.4.2.5, 5.4.2.8), encoded by Pgm1. KEGG R08639; MetaNetX MNXR102548.
- D-Glucose 1-Phosphate + 1.92241 prot_A2CEK3 → D-Glucose 6-Phosphate in the cytoplasm. Phosphoglucomutase (EC 5.4.2.2, 5.4.2.5, 5.4.2.8), encoded by Pgm1. KEGG R08639; MetaNetX MNXR102548.
- D-Glucose 6-Phosphate + 3.03856 prot_A2CEK3 → D-Glucose 1-Phosphate in the cytoplasm. Phosphoglucomutase (reversible) (EC 5.4.2.2, 5.4.2.5, 5.4.2.8), encoded by Pgm2. KEGG R08639; MetaNetX MNXR102548.
- D-Glucose 1-Phosphate + 1.92241 prot_A2CEK3 → D-Glucose 6-Phosphate in the cytoplasm. Phosphoglucomutase (EC 5.4.2.2, 5.4.2.5, 5.4.2.8), encoded by Pgm2. KEGG R08639; MetaNetX MNXR102548.
- Deoxyadenosine Triphosphate + D-Glucose + 18.1358 prot_B4YB29 → Deoxyadenosine Diphosphate + D-Glucose 6-Phosphate + H+ in the cytoplasm. Glycolysis / Glyconeogenesis EC:2.7.1.1 (EC 2.7.1.2), encoded by Hk1. KEGG R01139; MetaNetX MNXR105325.
- Deoxyadenosine Triphosphate + D-Glucose + 0.00170162 prot_E9Q9M6 → Deoxyadenosine Diphosphate + D-Glucose 6-Phosphate + H+ in the cytoplasm. Glycolysis / Glyconeogenesis EC:2.7.1.1 (EC 2.7.1.2), encoded by Hk2. KEGG R01139; MetaNetX MNXR105325.
- Deoxyadenosine Triphosphate + D-Glucose + 0.0114455 prot_D3Z2E4 → Deoxyadenosine Diphosphate + D-Glucose 6-Phosphate + H+ in the cytoplasm. Glycolysis / Glyconeogenesis EC:2.7.1.1 (EC 2.7.1.2), encoded by Hk3. KEGG R01139; MetaNetX MNXR105325.
- 3-Phospho-D-Glyceroyl Phosphate + ADP + 455.486 prot_A0A0A6YX61 → 3-Phospho-D-Glycerate + ATP in the cytoplasm. Phosphoglycerate kinase (reversible) (EC 2.7.2.3), encoded by Mia3. Rhea 14801, 14802; KEGG R01512; MetaNetX MNXR102538.
- 3-Phospho-D-Glyceroyl Phosphate + ADP + 0.00473193 prot_P09041 → 3-Phospho-D-Glycerate + ATP in the cytoplasm. Phosphoglycerate kinase (reversible) (EC 2.7.2.3), encoded by Pgk2. Rhea 14801, 14802; KEGG R01512; MetaNetX MNXR102538.
- 2,3-Bisphosphonato-D-Glycerate + H2O + 0.00260226 prot_P15327 → 3-Phospho-D-Glycerate + Orthophosphate in the cytoplasm. Diphosphoglycerate phosphatase, encoded by Bpgm. Rhea 21904, 21905; MetaNetX MNXR126095.
- 2,3-Bisphosphonato-D-Glycerate + H2O + 0.382393 prot_Q6NWV5 → 3-Phospho-D-Glycerate + Orthophosphate in the cytoplasm. Diphosphoglycerate phosphatase, encoded by Pgam1. Rhea 21904, 21905; MetaNetX MNXR126095.
- 2,3-Bisphosphonato-D-Glycerate + H2O + 0.00250234 prot_Q5NCI4 → 3-Phospho-D-Glycerate + Orthophosphate in the cytoplasm. Diphosphoglycerate phosphatase, encoded by Pgam2. Rhea 21904, 21905; MetaNetX MNXR126095.
- ATP + D-Glucose + 18.1358 prot_B4YB29 → ADP + D-Glucose 6-Phosphate + H+ in the cytoplasm. Hexokinase (D-glucose:ATP) (EC 2.7.1.1, 2.7.1.2), encoded by Hk1. Rhea 17825, 17826; KEGG R00299; MetaNetX MNXR100612.
- ATP + D-Glucose + 0.533934 prot_Q91W97 → ADP + D-Glucose 6-Phosphate + H+ in the cytoplasm. Hexokinase (D-glucose:ATP) (EC 2.7.1.1, 2.7.1.2), encoded by Hkdc1. Rhea 17825, 17826; KEGG R00299; MetaNetX MNXR100612.
- ATP + D-Glucose + 0.0066568 prot_Q6LE83 → ADP + D-Glucose 6-Phosphate + H+ in the cytoplasm. Hexokinase (D-glucose:ATP) (EC 2.7.1.1, 2.7.1.2), encoded by Gck. Rhea 17825, 17826; KEGG R00299; MetaNetX MNXR100612.
- ATP + D-Glucose + 0.00170162 prot_E9Q9M6 → ADP + D-Glucose 6-Phosphate + H+ in the cytoplasm. Hexokinase (D-glucose:ATP) (EC 2.7.1.1, 2.7.1.2), encoded by Hk2. Rhea 17825, 17826; KEGG R00299; MetaNetX MNXR100612.
- ATP + D-Glucose + 0.0120294 prot_D3Z2E4 → ADP + D-Glucose 6-Phosphate + H+ in the cytoplasm. Hexokinase (D-glucose:ATP) (EC 2.7.1.1, 2.7.1.2), encoded by Hk3. Rhea 17825, 17826; KEGG R00299; MetaNetX MNXR100612.
- CoA [mitochondrion] + NAD+ [mitochondrion] + 0.0915713 prot_A2AWH7 [cytoplasm] + 0.17252 prot_P35487 [cytoplasm] + 0.216973 prot_Q3TIE8 [cytoplasm] + 0.269997 prot_Q8BMF4 [cytoplasm] + 0.154733 prot_Q9D051 [cytoplasm] + Pyruvate [mitochondrion] → Acetyl Coenzyme A [mitochondrion] + CO2 [mitochondrion] + NADH [mitochondrion]. Pyruvate dehydrogenase (EC 1.2.1.51, 1.2.4.1, 1.8.1.4, 2.3.1.12), encoded by Dld and Pdhx and Pdha2 and Pdhb and Dlat. Rhea 28042, 28043; KEGG R00209; MetaNetX MNXR102425.
- CoA [mitochondrion] + NAD+ [mitochondrion] + 0.0915713 prot_A2AWH7 [cytoplasm] + 0.171801 prot_P35486 [cytoplasm] + 0.216973 prot_Q3TIE8 [cytoplasm] + 0.269997 prot_Q8BMF4 [cytoplasm] + 0.154733 prot_Q9D051 [cytoplasm] + Pyruvate [mitochondrion] → Acetyl Coenzyme A [mitochondrion] + CO2 [mitochondrion] + NADH [mitochondrion]. Pyruvate dehydrogenase (EC 1.2.1.51, 1.2.4.1, 1.8.1.4, 2.3.1.12), encoded by Dld and Pdhx and Pdha1 and Pdhb and Dlat. Rhea 28042, 28043; KEGG R00209; MetaNetX MNXR102425.
- GTP [mitochondrion] + Oxaloacetate [mitochondrion] + 0.0178565 prot_A0PJG3 [cytoplasm] → CO2 [mitochondrion] + GDP [mitochondrion] + Phosphoenolpyruvate [mitochondrion]. Phosphoenolpyruvate carboxykinase (GTP) (EC 4.1.1.32), encoded by Pck2. Rhea 10388, 10389; KEGG R00431; MetaNetX MNXR102487.
- GTP [mitochondrion] + Oxaloacetate [mitochondrion] + 0.356883 prot_Q8BSX3 [cytoplasm] → CO2 [mitochondrion] + GDP [mitochondrion] + Phosphoenolpyruvate [mitochondrion]. Phosphoenolpyruvate carboxykinase (GTP) (EC 4.1.1.32), encoded by Pck1. Rhea 10388, 10389; KEGG R00431; MetaNetX MNXR102487.
- D-Glucose + Iinosine-5'-Triphosphate + 0.0066568 prot_Q6LE83 → D-Glucose 6-Phosphate + H+ + Inosine-5'-Diphosphate in the cytoplasm. Glycolysis / Glyconeogenesis EC:2.7.1.1, encoded by Gck. KEGG R00725; MetaNetX MNXR105324.
- D-Glucose + Iinosine-5'-Triphosphate + 18.1358 prot_B4YB29 → D-Glucose 6-Phosphate + H+ + Inosine-5'-Diphosphate in the cytoplasm. Glycolysis / Glyconeogenesis EC:2.7.1.1, encoded by Hk1. KEGG R00725; MetaNetX MNXR105324.
- D-Glucose + Iinosine-5'-Triphosphate + 0.00170162 prot_E9Q9M6 → D-Glucose 6-Phosphate + H+ + Inosine-5'-Diphosphate in the cytoplasm. Glycolysis / Glyconeogenesis EC:2.7.1.1, encoded by Hk2. KEGG R00725; MetaNetX MNXR105324.
- D-Glucose + Iinosine-5'-Triphosphate + 0.0120294 prot_D3Z2E4 → D-Glucose 6-Phosphate + H+ + Inosine-5'-Diphosphate in the cytoplasm. Glycolysis / Glyconeogenesis EC:2.7.1.1, encoded by Hk3. KEGG R00725; MetaNetX MNXR105324.
- Carbamoyl Phosphate [endoplasmic_reticulum] + D-Glucose [endoplasmic_reticulum] + H+ [endoplasmic_reticulum] + 0.0160607 prot_P35576 [cytoplasm] → CO2 [endoplasmic_reticulum] + D-Glucose 6-Phosphate [endoplasmic_reticulum] + Ammonium [endoplasmic_reticulum]. Carbamoyl phosphate phosphotransferase, endoplasmic reticulum, encoded by G6pc1. MetaNetX MNXR96484.
- D-Glucose 6-Phosphate [endoplasmic_reticulum] + H2O [endoplasmic_reticulum] + 0.0161433 prot_Q9Z186 [cytoplasm] → D-Glucose [endoplasmic_reticulum] + Orthophosphate [endoplasmic_reticulum]. Glucose-6-phosphate phosphatase, edoplasmic reticular (EC 3.1.3.58, 3.1.3.9), encoded by G6pc2. Rhea 16689, 16690; KEGG R00303; MetaNetX MNXR99912.
- Carbamoyl Phosphate [endoplasmic_reticulum] + D-Glucose [endoplasmic_reticulum] + H+ [endoplasmic_reticulum] + 0.0161433 prot_Q9Z186 [cytoplasm] → CO2 [endoplasmic_reticulum] + D-Glucose 6-Phosphate [endoplasmic_reticulum] + Ammonium [endoplasmic_reticulum]. Carbamoyl phosphate phosphotransferase, endoplasmic reticulum, encoded by G6pc2. MetaNetX MNXR96484.
- D-Glucose 6-Phosphate [endoplasmic_reticulum] + H2O [endoplasmic_reticulum] + 0.0160607 prot_P35576 [cytoplasm] → D-Glucose [endoplasmic_reticulum] + Orthophosphate [endoplasmic_reticulum]. Glucose-6-phosphate phosphatase, edoplasmic reticular (EC 3.1.3.58, 3.1.3.9), encoded by G6pc1. Rhea 16689, 16690; KEGG R00303; MetaNetX MNXR99912.
- Carbamoyl Phosphate [endoplasmic_reticulum] + D-Glucose [endoplasmic_reticulum] + H+ [endoplasmic_reticulum] + 0.0153897 prot_Q6NSQ9 [cytoplasm] → CO2 [endoplasmic_reticulum] + D-Glucose 6-Phosphate [endoplasmic_reticulum] + Ammonium [endoplasmic_reticulum]. Carbamoyl phosphate phosphotransferase, endoplasmic reticulum, encoded by G6pc3. MetaNetX MNXR96484.
- D-Glucose 6-Phosphate [endoplasmic_reticulum] + H2O [endoplasmic_reticulum] + 0.0153897 prot_Q6NSQ9 [cytoplasm] → D-Glucose [endoplasmic_reticulum] + Orthophosphate [endoplasmic_reticulum]. Glucose-6-phosphate phosphatase, edoplasmic reticular (EC 3.1.3.58, 3.1.3.9), encoded by G6pc3. Rhea 16689, 16690; KEGG R00303; MetaNetX MNXR99912.
- (S)-Lactate [peroxisome] + NAD+ [peroxisome] + 0.0903889 prot_A0A0N4SVV8 [cytoplasm] → H+ [peroxisome] + NADH [peroxisome] + Pyruvate [peroxisome]. (S)-Lactate:NAD+ oxidoreductase Glycolysis / Gluconeogenesis / Pyruvate metabolism EC:1.1.1.27, encoded by Ldhb. Rhea 23444, 23445; KEGG R00703; MetaNetX MNXR101040.
- H+ [peroxisome] + NADH [peroxisome] + 0.0212487 prot_A0A0N4SVV8 [cytoplasm] + Pyruvate [peroxisome] → (S)-Lactate [peroxisome] + NAD+ [peroxisome]. (S)-Lactate:NAD+ oxidoreductase Glycolysis / Gluconeogenesis / Pyruvate metabolism EC:1.1.1.27 (reversible), encoded by Ldhb. Rhea 23444, 23445; KEGG R00703; MetaNetX MNXR101040.
- (S)-Lactate [peroxisome] + NAD+ [peroxisome] + 0.094406 prot_A0A1B0GQX5 [cytoplasm] → H+ [peroxisome] + NADH [peroxisome] + Pyruvate [peroxisome]. (S)-Lactate:NAD+ oxidoreductase Glycolysis / Gluconeogenesis / Pyruvate metabolism EC:1.1.1.27, encoded by Ldha. Rhea 23444, 23445; KEGG R00703; MetaNetX MNXR101040.
- H+ [peroxisome] + NADH [peroxisome] + 0.0221931 prot_A0A1B0GQX5 [cytoplasm] + Pyruvate [peroxisome] → (S)-Lactate [peroxisome] + NAD+ [peroxisome]. (S)-Lactate:NAD+ oxidoreductase Glycolysis / Gluconeogenesis / Pyruvate metabolism EC:1.1.1.27 (reversible), encoded by Ldha. Rhea 23444, 23445; KEGG R00703; MetaNetX MNXR101040.
- (S)-Lactate [peroxisome] + NAD+ [peroxisome] + 0.107598 prot_D3YVR7 [cytoplasm] → H+ [peroxisome] + NADH [peroxisome] + Pyruvate [peroxisome]. (S)-Lactate:NAD+ oxidoreductase Glycolysis / Gluconeogenesis / Pyruvate metabolism EC:1.1.1.27, encoded by Ldhc. Rhea 23444, 23445; KEGG R00703; MetaNetX MNXR101040.
- H+ [peroxisome] + NADH [peroxisome] + 0.0252944 prot_D3YVR7 [cytoplasm] + Pyruvate [peroxisome] → (S)-Lactate [peroxisome] + NAD+ [peroxisome]. (S)-Lactate:NAD+ oxidoreductase Glycolysis / Gluconeogenesis / Pyruvate metabolism EC:1.1.1.27 (reversible), encoded by Ldhc. Rhea 23444, 23445; KEGG R00703; MetaNetX MNXR101040.
- Glycerol 3-Phosphate [peroxisome] + NAD+ [peroxisome] + 0.0250933 prot_E0CXN5 [cytoplasm] → Dihydroxyacetone Phosphate [peroxisome] + H+ [peroxisome] + NADH [peroxisome]. Sn-Glycerol-3-phosphate:NAD+ 2-oxidoreductase Glycerophospholipid metabolism EC:1.1.1.8 (EC 1.1.1.94), encoded by Gpd1. Rhea 11092, 11093; KEGG R00842; MetaNetX MNXR99876.
- Dihydroxyacetone Phosphate [peroxisome] + H+ [peroxisome] + NADH [peroxisome] + 0.00250933 prot_E0CXN5 [cytoplasm] → Glycerol 3-Phosphate [peroxisome] + NAD+ [peroxisome]. Sn-Glycerol-3-phosphate:NAD+ 2-oxidoreductase Glycerophospholipid metabolism EC:1.1.1.8 (reversible) (EC 1.1.1.94), encoded by Gpd1. Rhea 11092, 11093; KEGG R00842; MetaNetX MNXR99876.

Genes: Aacs, Acss2, Acss1, Rwdd2a, Acyp2, Acyp1, Pklr, Adh1, Adhfe1, Adh4, Adh6b, Ptgr3, Adh5, Adh7, Akr1a1, Aldh3a1, Aldh1a3, Aldh1b1, Aldh7a1, Aldh1a2, Aldh3a2, Aldh3b3, Aldh3b2, Aldh3b1, Aldh1a1, Aldh9a1, Aldh2, Cat, G6pc1, G6pc2, G6pc3, Bpgm, Pgam1, Pgam2, Eno1b, Eno1, Eno3, Eno2, Cyp2e1, Aldoa, Aldoc, Aldob, Fbp1, Fbp2, Gpd2, Gapdh, Gapdh-ps15, Gapdhs, Hk1, Hkdc1, Gck, Hk2, Hk3, Gpi1, Ldhb, Ldha, Ldhal6b, Ldhc, Uevld, Dld, Pdhx, Pdha2, Pdhb, Dlat, Pdha1, Pck1, Pck2, Pfkp, Pfkl, Pfkm, Pgk1, Mia3, Pgk2, Pgm1, Pgm2, Pkm, Tpi1, Gpd1

Subsystem: Glycolysis/gluconeogenesis